Purine metabolism in Alistipes finegoldii (metagenomic species pangenome msp_0089)
Subsystem of Gut microbiome atlas model msp_0089, a genome-scale metabolic model of Alistipes finegoldii (metagenomic species pangenome msp_0089). It holds 71 reactions.
The model file names no subsystems; reactions are grouped by the subsystem or pathway that their identifiers have in BiGG, VMH, KEGG or MetaCyc, so a group may be only a fragment of its pathway.

- H2O + ATP => ADP + Phosphate + H+ in the cytosol. ATP phosphohydrolase (protein-secreting) (EC 3.6.1.3, 3.6.1.5, 3.6.1.8, 3.6.1.15, 3.6.3.1, 3.6.3.2, 3.6.3.3, 3.6.3.4, 3.6.3.5, 3.6.3.6, 3.6.3.7, 3.6.3.8, 3.6.3.9, 3.6.3.10, 3.6.3.11, 3.6.3.12, 3.6.3.14, 3.6.3.15, 3.6.3.16, 3.6.3.17, 3.6.3.18, 3.6.3.19, 3.6.3.20, 3.6.3.21, 3.6.3.22, 3.6.3.23, 3.6.3.24, 3.6.3.25, 3.6.3.26, 3.6.3.27, 3.6.3.28, 3.6.3.29, 3.6.3.30, 3.6.3.31, 3.6.3.32, 3.6.3.33, 3.6.3.34, 3.6.3.35, 3.6.3.36, 3.6.3.37, 3.6.3.38, 3.6.3.39, 3.6.3.40, 3.6.3.41, 3.6.3.42, 3.6.3.43, 3.6.3.44, 3.6.3.46, 3.6.3.47, 3.6.3.48, 3.6.3.49, 3.6.3.50, 3.6.3.51, 3.6.3.52, 3.6.3.53, 3.6.4.1, 3.6.4.2, 3.6.4.3, 3.6.4.4, 3.6.4.5, 3.6.4.6, 3.6.4.7, 3.6.4.8, 3.6.4.9, 3.6.4.10, 3.6.4.11, 3.6.1.-), no gene assigned.
- H2O + ATP => PPi + AMP in the cytosol. ATP pyrophosphohydrolase (EC 3.6.1.8), no gene assigned.
- ATP => PPi + cAMP in the cytosol. ATP pyrophosphate-lyase (cyclizing) (EC 4.6.1.1), no gene assigned.
- H2O + cAMP => AMP in the cytosol. Adenosine 3',5'-phosphate 5'-nucleotidohydrolase (EC 3.1.4.17), no gene assigned.
- ATP + AMP <=> 2 ADP in the cytosol. ATP:AMP phosphotransferase (EC 2.7.4.3), no gene assigned.
- H2O + 2 H+ + Urea => CO2 + 2 NH3 in the cytosol. Urea amidohydrolase (EC 3.5.1.5), no gene assigned.
- ATP + CO2 + NH3 <=> ADP + H+ + Carbamoylphosphate in the cytosol. ATP:carbamate phosphotransferase (EC 2.7.2.2), no gene assigned.
- H2O + AMP <=> ribose-5-phosphate + Adenine in the cytosol. AMP phosphoribohydrolase (EC 3.2.2.4), no gene assigned.
- PRPP + Adenine => PPi + AMP in the cytosol. AMP:pyrophosphate phosphoribosyltransferase (EC 2.4.2.7, 2.4.2.8), no gene assigned.
- H2O + H+ + Adenine => NH3 + HYXN in the cytosol. Adenine aminohydrolase (EC 3.5.4.2), no gene assigned.
- PRPP + HYXN => PPi + IMP in the cytosol. IMP:pyrophosphate phosphoribosyltransferase (EC 2.4.2.8), no gene assigned.
- H2O + IMP => Phosphate + H+ + Inosine in the cytosol. Inosine 5'-monophosphate phosphohydrolase (EC 3.1.3.5, 3.1.3.5), no gene assigned.
- H2O + Inosine <=> D-Ribose + HYXN in the cytosol. Inosine ribohydrolase (EC 3.2.2.1, 3.2.2.2, 3.2.2.8), no gene assigned.
- H2O + Adenosine <=> D-Ribose + Adenine in the cytosol. Adenosine ribohydrolase (EC 3.2.2.1, 3.2.2.7, 3.2.2.8), no gene assigned.
- H2O + Guanosine <=> D-Ribose + Guanine in the cytosol. Guanosine ribohydrolase (EC 3.2.2.1, 3.2.2.8), no gene assigned.
- H2O + Xanthosine <=> D-Ribose + XAN in the cytosol. Xanthosine ribohydrolase (EC 3.2.2.1, 3.2.2.8), no gene assigned.
- PRPP + XAN => PPi + XMP in the cytosol. XMP:pyrophosphate phosphoribosyltransferase (EC 2.4.2.22, 2.4.2.8), no gene assigned.
- H2O + NAD + IMP <=> NADH + H+ + XMP in the cytosol. IMP:NAD+ oxidoreductase (EC 1.1.1.205), no gene assigned.
- ATP + NH3 + XMP <=> PPi + AMP + H+ + GMP in the cytosol. Xanthosine-5'-phosphate:ammonia ligase (AMP-forming) (EC 6.3.4.1, 6.3.5.2), no gene assigned.
- ATP + GMP <=> ADP + GDP in the cytosol. ATP:(d)GMP phosphotransferase (EC 2.7.4.8), no gene assigned.
- H2O + GMP => Phosphate + H+ + Guanosine in the cytosol. Guanosine 5'-monophosphate phosphohydrolase (EC 3.1.3.5, 3.1.3.5), no gene assigned.
- Phosphate + H+ + Guanosine <=> Guanine + Ribose 1-phosphate in the cytosol. guanosine:orthophosphate ribosyltransferase (EC 2.4.2.1, 2.4.2.15), no gene assigned.
- PRPP + Guanine => PPi + GMP in the cytosol. GMP:pyrophosphate phosphoribosyltransferase (EC 2.4.2.7, 2.4.2.8, 2.4.2.22), no gene assigned.
- Phosphate + H+ + Deoxyguanosine <=> Guanine + deoxyribose-1-phosphate in the cytosol. Deoxyguanosine:orthophosphate ribosyltransferase (EC 2.4.2.1, 2.4.2.4), no gene assigned.
- Phosphate + H+ + Deoxyadenosine <=> Adenine + deoxyribose-1-phosphate in the cytosol. Deoxyadenosine:orthophosphate ribosyltransferase (EC 2.4.2.1, 2.4.2.4), no gene assigned.
- Phosphate + H+ + Adenosine <=> Adenine + Ribose 1-phosphate in the cytosol. Adenosine:orthophosphate ribosyltransferase (EC 2.4.2.1), no gene assigned.
- Phosphate + H+ + Inosine <=> HYXN + Ribose 1-phosphate in the cytosol. inosine:orthophosphate ribosyltransferase (EC 2.4.2.1, 2.4.2.15), no gene assigned.
- Phosphate + H+ + Deoxyinosine <=> HYXN + deoxyribose-1-phosphate in the cytosol. Deoxyinosine:orthophosphate ribosyltransferase (EC 2.4.2.1, 2.4.2.4), no gene assigned.
- Phosphate + H+ + Xanthosine <=> XAN + Ribose 1-phosphate in the cytosol. Xanthosine:orthophosphate ribosyltransferase (EC 2.4.2.1), no gene assigned.
- H2O + ATP + L-Glutamine + XMP => PPi + AMP + L-Glutamate + H+ + GMP in the cytosol. Xanthosine-5'-phosphate:L-glutamine amido-ligase (AMP-forming) (EC 6.3.5.2), no gene assigned.
- H2O + XMP => Phosphate + H+ + Xanthosine in the cytosol. Xanthosine 5'-phosphate phosphohydrolase (EC 3.1.3.5, 3.1.3.5), no gene assigned.
- H2O + IMP <=> FAICAR in the cytosol. IMP 1,2-hydrolase (decyclizing) (EC 3.5.4.10), no gene assigned.
- GTP + L-Aspartate + IMP <=> Phosphate + GDP + 2 H+ + Adenylosuccinate in the cytosol. IMP:L-aspartate ligase (GDP-forming) (EC 6.3.4.4), no gene assigned.
- Adenylosuccinate <=> AMP + Fumarate in the cytosol. N6-(1,2-Dicarboxyethyl)AMP AMP-lyase (EC 4.3.2.2), no gene assigned.
- SAICAR <=> Fumarate + AICAR in the cytosol. 1-(5'-Phosphoribosyl)-5-amino-4-(N-succinocarboxamide)-imidazole (EC 4.3.2.2), no gene assigned.
- 10-Formyltetrahydrofolate + AICAR => Tetrahydrofolate + FAICAR in the cytosol. 10-Formyltetrahydrofolate:5'-phosphoribosyl-5-amino-4- (EC 2.1.2.3), no gene assigned.
- H2O + AMP => Phosphate + H+ + Adenosine in the cytosol. Adenosine 5'-monophosphate phosphohydrolase (EC 3.1.3.5, 3.1.3.5), no gene assigned.
- ATP + Adenosine => ADP + AMP in the cytosol. ATP:adenosine 5'-phosphotransferase (EC 2.7.1.20, 2.7.1.74), no gene assigned.
- H2O + AppppA => ATP + AMP in the cytosol. P1,P4-Bis(5'-adenosyl) tetraphosphate nucleotidohydrolase (EC 3.6.1.17), no gene assigned.
- H2O + ApppA => ADP + AMP in the cytosol. P1,P3-Bis(5'-adenosyl) triphosphate adenylohydrolase (EC 3.6.1.29), no gene assigned.
- H2O + GTP => PPi + GMP in the cytosol. Guanosine 5'-triphosphate pyrophosphohydrolase (EC 3.6.1.8, 3.6.1.19), no gene assigned.
- ATP + GTP => AMP + Guanosine 5'-triphosphate,3'-diphosphate in the cytosol. ATP:GTP 3'-pyrophosphotransferase (EC 2.7.6.5), no gene assigned.
- H2O + Guanosine 5'-triphosphate,3'-diphosphate => Phosphate + H+ + Guanosine 3',5'-bis(diphosphate) in the cytosol. Guanosine 3'-diphosphate 5'-triphosphate 5'-phosphohydrolase (EC 3.6.1.11, 3.6.1.40), no gene assigned.
- GDP + Phosphoenolpyruvate => Pyruvate + GTP in the cytosol. GTP:pyruvate O2-phosphotransferase (EC 2.7.1.40), no gene assigned.
- GTP => PPi + cGMP in the cytosol. GTP pyrophosphate-lyase (cyclizing) (EC 4.6.1.1, 4.6.1.2), no gene assigned.
- H2O + 3-phosphoadenylylsulfate => Adenosine 3-5-bisphosphate + Sulfate + H+ in the cytosol. 3'-Phosphoadenylylsulfate nucleotidohydrolase (EC 3.6.1.9, 3.6.2.2), no gene assigned.
- H2O + ITP => PPi + IMP in the cytosol. Inosine 5'-triphosphate pyrophosphohydrolase (EC 3.6.1.8, 3.6.1.19), no gene assigned.
- H2O + ADPribose => AMP + ribose-5-phosphate in the cytosol. ADPribose ribophosphohydrolase (EC 3.6.1.13), no gene assigned.
- H2O + L-Glutamine + PRPP => PPi + L-Glutamate + 5-Phosphoribosylamine in the cytosol. 5-Phosphoribosylamine:pyrophosphate phosphoribosyltransferase (EC 2.4.2.14), no gene assigned.
- ATP + Glycine + 5-Phosphoribosylamine => ADP + Phosphate + H+ + GAR in the cytosol. 5-Phospho-D-ribosylamine:glycine ligase (ADP-forming) (EC 6.3.4.13), no gene assigned.
- 10-Formyltetrahydrofolate + GAR => H+ + Tetrahydrofolate + N-Formyl-GAR in the cytosol. 10-Formyltetrahydrofolate:5'-phosphoribosylglycinamide (EC 2.1.2.2), no gene assigned.
- H2O + ATP + L-Glutamine + N-Formyl-GAR => ADP + Phosphate + L-Glutamate + H+ + 5'-Phosphoribosylformylglycinamidine in the cytosol. 5'-Phosphoribosylformylglycinamide:L-glutamine amido-ligase (EC 6.3.5.3), no gene assigned.
- ATP + 5'-Phosphoribosylformylglycinamidine <=> ADP + Phosphate + H+ + AIR in the cytosol. 2-(Formamido)-N1-(5-phosphoribosyl)acetamidine cyclo-ligase (EC 6.3.3.1), no gene assigned.
- ATP + H2CO3 + AIR => ADP + Phosphate + 2 H+ + 5-phosphoribosyl-5-carboxyaminoimidazole in the cytosol. 5-amino-1-(5-phospho-D-ribosyl)imidazole:carbon-dioxide ligase (EC 6.3.4.18), no gene assigned.
- H2O + XTP => PPi + XMP in the cytosol. XTP pyrophosphohydrolase (EC 3.6.1.19), no gene assigned.
- H2O + dITP => PPi + dIMP in the cytosol. 2'-Deoxyinosine-5'-triphosphate pyrophosphohydrolase (EC 3.6.1.19), no gene assigned.
- H2O + 2',3'-Cyclic AMP => 3'-AMP in the cytosol. 2',3'-Cyclic AMP 3'-nucleotidohydrolase (EC 3.1.4.16), no gene assigned.
- H2O + 3'-AMP => Phosphate + H+ + Adenosine in the cytosol. 3'-Adenosine monophosphate phosphohydrolase (EC 3.1.3.6), no gene assigned.
- PRPP + 5-Amino-4-imidazolecarboxyamide => PPi + AICAR in the cytosol. 1-(5'-Phosphoribosyl)-5-amino-4-imidazolecarboxamide:pyrophosphate (EC 2.4.2.7), no gene assigned.
- ATP + L-Aspartate + 5'-Phosphoribosyl-4-carboxy-5-aminoimidazole => ADP + Phosphate + 2 H+ + SAICAR in the cytosol. 1-(5-Phosphoribosyl)-5-amino-4-carboxyimidazole:L-aspartate ligase (EC 6.3.2.6), no gene assigned.
- H2O + 2',3'-Cyclic GMP => Gp in the cytosol. 2',3'-Cyclic GMP 3'-nucleotidohydrolase (EC 3.1.4.16), no gene assigned.
- H2O + Gp => Phosphate + H+ + Guanosine in the cytosol. Guanosine 3'-phosphate phosphohydrolase (EC 3.1.3.6), no gene assigned.
- H2O + 5-Hydroxyisourate => H+ + 5-Hydroxy-2-oxo-4-ureido-2,5-dihydro-1H-imidazole-5-carboxylate in the cytosol. 5-Hydroxyisourate amidohydrolase (EC 3.5.2.17), no gene assigned.
- 5'-Phosphoribosyl-4-carboxy-5-aminoimidazole => H+ + 5-phosphoribosyl-5-carboxyaminoimidazole in the cytosol. 5-carboxyamino-1-(5-phospho-D-ribosyl)imidazole carboxymutase (EC 5.4.99.18), no gene assigned.
- GDP + trdrd => H2O + dGDP + trdox in the cytosol. Ribonucleotide reductase: GDP (EC 1.17.4.1), no gene assigned.
- Phosphoenolpyruvate + dGDP => Pyruvate + dGTP in the cytosol. dATP:pyruvate O2-phosphotransferase (EC 2.7.1.40), no gene assigned.
- H2O + dGTP => PPi + dGMP in the cytosol. 2'-Deoxyguanosine 5'-triphosphate pyrophosphohydrolase (EC 3.6.1.19), no gene assigned.
- H2O + dGMP => Phosphate + H+ + Deoxyguanosine in the cytosol. 2'-Deoxyguanosine 5'-monophosphate phosphohydrolase (EC 3.1.3.5, 3.1.3.5), no gene assigned.
- H+ + Deoxyguanosine + Triphosphate => H2O + dGTP in the cytosol. dGTP triphosphohydrolase (EC 3.1.5.1), no gene assigned.
- ATP + dGMP <=> ADP + dGDP in the cytosol. ATP:(d)GMP phosphotransferase (EC 2.7.4.12, 2.7.4.8), no gene assigned.
- GTP + trdrd => H2O + dGTP + trdox in the cytosol. Ribonucleotide reductase: GTP (EC 1.17.4.2), no gene assigned.